Naphthalene degradation in Escherichia coli O104:H4 (strain 2009EL-2050)
Subsystem of Path2Models BMID000000142551, a genome-scale metabolic model of Escherichia coli O104:H4 (strain 2009EL-2050). It holds 2 reactions and 4 genes.
The model assigns no subsystems; reactions are grouped by the KEGG pathway of their KEGG reaction, so a group may be only a fragment of its pathway. Arrows are two-way because the pipeline did not curate directions.

reaction | equation | compartment | EC | gene rule | PMID
1-hydroxymethylnaphthalene:NAD+ oxidoreductase | H(+) + NADH(2-) + 1-naphthaldehyde ⇌ (1-naphthyl)methanol + NAD(+) | intracellular | 1.1.1.1 | O3M_00930 or O3M_13070 or O3M_14420 or O3M_19680 | -
(2-naphthyl)methanol:NAD+ oxidoreductase | H(+) + NADH(2-) + 2-naphthaldehyde ⇌ (2-naphthyl)methanol + NAD(+) | intracellular | 1.1.1.1, 1.1.1.90 | O3M_00930 or O3M_13070 or O3M_14420 or O3M_19680 | -

Genes: O3M_00930, O3M_13070, O3M_14420, O3M_19680